Pathway: Biosynthesis of nucleotide sugars - Caballeronia sp. NK8
KEGG pathway cabk01250
Organism: Caballeronia sp. NK8 (Prokaryotes > Bacteria > Betaproteobacteria > Caballeronia)
Genes are placed on KEGG's reference pathway by orthology. The organism may not use every step.
Class: Pathway map

## UDP-MurNAc biosynthesis, Fru-6P => UDP-MurNAc (module M00995, complete in this genome)
Step 1: D-Fructose 6-phosphate => D-Glucosamine 6-phosphate. L-Glutamine + D-Fructose 6-phosphate <=> L-Glutamate + D-Glucosamine 6-phosphate (R00768, EC 2.6.1.16). Catalysed by glutamine---fructose-6-phosphate transaminase (isomerizing): NK8_02170, glmS (NK8_26600).
Step 2: D-Glucosamine 6-phosphate => alpha-D-Glucosamine 1-phosphate. alpha-D-Glucosamine 1-phosphate <=> D-Glucosamine 6-phosphate (R02060, EC 5.4.2.10). Catalysed by phosphoglucosamine mutase: glmM (NK8_19420).
Step 3: alpha-D-Glucosamine 1-phosphate => N-Acetyl-alpha-D-glucosamine 1-phosphate. Acetyl-CoA + alpha-D-Glucosamine 1-phosphate <=> CoA + N-Acetyl-alpha-D-glucosamine 1-phosphate (R05332, EC 2.3.1.157). Catalysed by bifunctional UDP-N-acetylglucosamine pyrophosphorylase / glucosamine-1-phosphate N-acetyltransferase: glmU (NK8_26610).
Step 4: N-Acetyl-alpha-D-glucosamine 1-phosphate => UDP-N-acetyl-alpha-D-glucosamine. UTP + N-Acetyl-alpha-D-glucosamine 1-phosphate <=> Diphosphate + UDP-N-acetyl-alpha-D-glucosamine (R00416, EC 2.7.7.23). Catalysed by bifunctional UDP-N-acetylglucosamine pyrophosphorylase / glucosamine-1-phosphate N-acetyltransferase: glmU.
Step 5: UDP-N-acetyl-alpha-D-glucosamine => UDP-N-acetyl-3-(1-carboxyvinyl)-D-glucosamine. Phosphoenolpyruvate + UDP-N-acetyl-alpha-D-glucosamine <=> UDP-N-acetyl-3-(1-carboxyvinyl)-D-glucosamine + Orthophosphate (R00660, EC 2.5.1.7). Catalysed by UDP-N-acetylglucosamine 1-carboxyvinyltransferase: murA (NK8_25080).
Step 6: UDP-N-acetyl-3-(1-carboxyvinyl)-D-glucosamine => UDP-N-acetylmuramate. UDP-N-acetylmuramate + NAD+ <=> UDP-N-acetyl-3-(1-carboxyvinyl)-D-glucosamine + NADH + H+ (R03191, EC 1.3.1.98). Catalysed by UDP-N-acetylmuramate dehydrogenase: murB (NK8_22530). Alternatively: UDP-N-acetylmuramate + NADP+ <=> UDP-N-acetyl-3-(1-carboxyvinyl)-D-glucosamine + NADPH + H+ (R03192, EC 1.3.1.98). Catalysed by UDP-N-acetylmuramate dehydrogenase: murB.

## ADP-LDmanHep biosynthesis, sedoheptulose-7P => ADP-LDmanHep (module M00064, complete in this genome)
Step 1: Sedoheptulose 7-phosphate <=> D-glycero-beta-D-manno-Heptose 7-phosphate (R05645, EC 5.3.1.28). Catalysed by D-sedoheptulose 7-phosphate isomerase: NK8_28790.
Step 2: D-glycero-beta-D-manno-Heptose 7-phosphate => D-glycero-beta-D-manno-Heptose 1,7-bisphosphate. ATP + D-glycero-beta-D-manno-Heptose 7-phosphate <=> ADP + D-glycero-beta-D-manno-Heptose 1,7-bisphosphate (R05646, EC 2.7.1.167). Catalysed by D-glycero-beta-D-manno-heptose-7-phosphate kinase: rfaE1 (NK8_20750).
Step 3: D-glycero-beta-D-manno-Heptose 1,7-bisphosphate => D-glycero-beta-D-manno-Heptose 1-phosphate. D-glycero-beta-D-manno-Heptose 1,7-bisphosphate + H2O <=> D-glycero-beta-D-manno-Heptose 1-phosphate + Orthophosphate (R05647, EC 3.1.3.82). Catalysed by D-glycero-D-manno-heptose 1,7-bisphosphate phosphatase: gmhB (NK8_03880).
Step 4: D-glycero-beta-D-manno-Heptose 1-phosphate => ADP-D-glycero-beta-D-manno-heptose. ATP + D-glycero-beta-D-manno-Heptose 1-phosphate <=> Diphosphate + ADP-D-glycero-beta-D-manno-heptose (R05644, EC 2.7.7.70). Catalysed by D-glycero-beta-D-manno-heptose 1-phosphate adenylyltransferase: rfaE2 (NK8_01550).
Step 5: ADP-D-glycero-beta-D-manno-heptose <=> ADP-L-glycero-beta-D-manno-heptose (R05176, EC 5.1.3.20). Catalysed by ADP-L-glycero-D-manno-heptose 6-epimerase: rfaD (NK8_20740).

## GDP-D-Rha4N biosynthesis, Fru-6P => GDP-D-Rha4N (module M01006, complete in this genome)
Step 1: D-Fructose 6-phosphate <=> D-Mannose 6-phosphate. D-Mannose 6-phosphate <=> D-Fructose 6-phosphate (R00772, EC 5.3.1.8). Catalysed by mannose-1-phosphate guanylyltransferase / mannose-6-phosphate isomerase: NK8_21520, NK8_80530.
Step 2: D-Mannose 6-phosphate <=> D-Mannose 1-phosphate (R01818, EC 5.4.2.8). Catalysed by phosphomannomutase / phosphoglucomutase: NK8_21370.
Step 3: D-Mannose 1-phosphate => GDP-mannose. GTP + D-Mannose 1-phosphate <=> Diphosphate + GDP-mannose (R00885, EC 2.7.7.13). Catalysed by mannose-1-phosphate guanylyltransferase / mannose-6-phosphate isomerase: NK8_21520, NK8_80530.
Step 4: GDP-mannose => GDP-4-dehydro-6-deoxy-D-mannose. GDP-mannose <=> GDP-4-dehydro-6-deoxy-D-mannose + H2O (R00888, EC 4.2.1.47). Catalysed by GDPmannose 4,6-dehydratase: gmd (NK8_80600).
Step 5: GDP-4-dehydro-6-deoxy-D-mannose => GDP-4-amino-4,6-dideoxy-alpha-D-mannose. GDP-4-amino-4,6-dideoxy-alpha-D-mannose + 2-Oxoglutarate <=> GDP-4-dehydro-6-deoxy-D-mannose + L-Glutamate (R10460, EC 2.6.1.102). Catalysed by perosamine synthetase: NK8_80540.

## CMP-KDO biosynthesis, ribulose-5P => CMP-KDO (module M00063, complete in this genome)
Step 1: D-Ribulose 5-phosphate => D-Arabinose 5-phosphate. D-Arabinose 5-phosphate <=> D-Ribulose 5-phosphate (R01530, EC 5.3.1.13). Catalysed by arabinose-5-phosphate isomerase: NK8_02520.
Step 2: D-Arabinose 5-phosphate => 3-Deoxy-D-manno-octulosonate 8-phosphate. 3-Deoxy-D-manno-octulosonate 8-phosphate + Orthophosphate <=> Phosphoenolpyruvate + D-Arabinose 5-phosphate + H2O (R03254, EC 2.5.1.55). Catalysed by 2-dehydro-3-deoxyphosphooctonate aldolase (KDO 8-P synthase): kdsA (NK8_18340).
Step 3: 3-Deoxy-D-manno-octulosonate 8-phosphate => 3-Deoxy-D-manno-octulosonate. 3-Deoxy-D-manno-octulosonate 8-phosphate + H2O <=> 3-Deoxy-D-manno-octulosonate + Orthophosphate (R03350, EC 3.1.3.45). Catalysed by 3-deoxy-D-manno-octulosonate 8-phosphate phosphatase (KDO 8-P phosphatase): NK8_02510.
Step 4: 3-Deoxy-D-manno-octulosonate => CMP-3-deoxy-D-manno-octulosonate. CTP + 3-Deoxy-D-manno-octulosonate <=> Diphosphate + CMP-3-deoxy-D-manno-octulosonate (R03351, EC 2.7.7.38). Catalysed by 3-deoxy-manno-octulosonate cytidylyltransferase (CMP-KDO synthetase): kdsB (NK8_22440).

## UDP-Glc biosynthesis, Glc => UDP-Glc (module M00549, complete in this genome)
Step 1: alpha-D-Glucose => alpha-D-Glucose 6-phosphate. ATP + alpha-D-Glucose <=> ADP + alpha-D-Glucose 6-phosphate (R01786, EC 2.7.1.2). Catalysed by glucokinase: NK8_07970. Alternatively: Polyphosphate + alpha-D-Glucose <=> Polyphosphate + alpha-D-Glucose 6-phosphate (R02189, EC 2.7.1.63). Catalysed by polyphosphate glucokinase: NK8_34660.
Step 2: alpha-D-Glucose 6-phosphate => D-Glucose 1-phosphate. D-Glucose 1-phosphate <=> alpha-D-Glucose 6-phosphate (R00959, EC 5.4.2.2). Catalysed by phosphomannomutase / phosphoglucomutase: NK8_21370.
Step 3: D-Glucose 1-phosphate => UDP-glucose. UTP + D-Glucose 1-phosphate <=> Diphosphate + UDP-glucose (R00289, EC 2.7.7.9). Catalysed by UTP--glucose-1-phosphate uridylyltransferase: galU (NK8_18860).

## dTDP-L-Rha biosynthesis, Glc-1P => dTDP-L-Rha (module M00793, complete in this genome)
Step 1: D-Glucose 1-phosphate => dTDP-glucose. dTTP + D-Glucose 1-phosphate <=> Diphosphate + dTDP-glucose (R02328, EC 2.7.7.24). Catalysed by glucose-1-phosphate thymidylyltransferase: rfbA (NK8_21960).
Step 2: dTDP-glucose => dTDP-4-oxo-6-deoxy-D-glucose. dTDP-glucose <=> dTDP-4-oxo-6-deoxy-D-glucose + H2O (R06513, EC 4.2.1.46). Catalysed by dTDP-glucose 4,6-dehydratase: rfbB (NK8_21970).
Step 3: dTDP-4-oxo-6-deoxy-D-glucose <=> dTDP-4-dehydro-beta-L-rhamnose (R06514, EC 5.1.3.13). Catalysed by dTDP-4-dehydrorhamnose 3,5-epimerase: rfbC (NK8_21950).
Step 4: dTDP-4-dehydro-beta-L-rhamnose => dTDP-L-rhamnose. dTDP-L-rhamnose + NADP+ <=> dTDP-4-dehydro-beta-L-rhamnose + NADPH + H+ (R02777, EC 1.1.1.133). Catalysed by dTDP-4-dehydrorhamnose reductase: NK8_17290, rfbD (NK8_21940).

## UDP-GalNAcA biosynthesis, UDP-GlcNAc => UDP-GalNAcA (module M01036, complete in this genome)
Step 1: UDP-N-acetyl-alpha-D-glucosamine => UDP-N-acetyl-2-amino-2-deoxy-D-glucuronate. UDP-N-acetyl-alpha-D-glucosamine + 2 NAD+ + H2O <=> UDP-N-acetyl-2-amino-2-deoxy-D-glucuronate + 2 NADH + 2 H+ (R00421, EC 1.1.1.136). Catalysed by UDP-N-acetyl-D-glucosamine/UDP-N-acetyl-D-galactosamine dehydrogenase: tviB (NK8_81560).
Step 2: UDP-N-acetyl-2-amino-2-deoxy-D-glucuronate <=> UDP-N-acetyl-D-galactosaminuronic acid (R08706, EC 5.1.3.45). Catalysed by UDP-N-acetylglucosamine/UDP-N-acetyl-alpha-D-glucosaminouronate 4-epimerase: NK8_81540.
Step 3: From the substrate of step 1: UDP-N-acetyl-alpha-D-glucosamine <=> UDP-N-acetyl-D-galactosamine (R00418, EC 5.1.3.7). Catalysed by UDP-N-acetylglucosamine/UDP-N-acetyl-alpha-D-glucosaminouronate 4-epimerase: NK8_81540.
Step 4: UDP-N-acetyl-D-galactosamine => UDP-N-acetyl-D-galactosaminuronic acid. UDP-N-acetyl-D-galactosamine + 2 NAD+ + H2O <=> UDP-N-acetyl-D-galactosaminuronic acid + 2 NADH + 2 H+ (R06894, EC 1.1.1.-). Catalysed by UDP-N-acetyl-D-glucosamine/UDP-N-acetyl-D-galactosamine dehydrogenase: tviB.

## UDP-MurNAc biosynthesis, anhMurNAc => UDP-MurNAc (module M00996, complete in this genome)
Step 1: 1,6-Anhydro-N-acetyl-beta-muramate => N-Acetylmuramic acid 6-phosphate. ATP + 1,6-Anhydro-N-acetyl-beta-muramate + H2O <=> ADP + N-Acetylmuramic acid 6-phosphate (R12755, EC 2.7.1.170). Catalysed by anhydro-N-acetylmuramic acid kinase: NK8_03200.
Step 2: N-Acetylmuramic acid 6-phosphate => N-Acetylmuramate. N-Acetylmuramic acid 6-phosphate + H2O <=> N-Acetylmuramate + Orthophosphate (R11785, EC 3.1.3.105). Catalysed by N-acetyl-D-muramate 6-phosphate phosphatase: gph (NK8_20900).
Step 3: N-Acetylmuramate => N-Acetylmuramic acid alpha-1-phosphate. N-Acetylmuramate + ATP <=> N-Acetylmuramic acid alpha-1-phosphate + ADP (R11024, EC 2.7.1.221). Catalysed by N-acetylmuramate 1-kinase: NK8_23060.
Step 4: N-Acetylmuramic acid alpha-1-phosphate => UDP-N-acetylmuramate. N-Acetylmuramic acid alpha-1-phosphate + UTP <=> UDP-N-acetylmuramate + Diphosphate (R11025, EC 2.7.7.99). Catalysed by N-acetyl-alpha-D-muramate 1-phosphate uridylyltransferase: NK8_23070.

## UDP-ManNAcA biosynthesis, UDP-GlcNAc => UDP-ManNAcA (module M01014, complete in this genome)
Step 1: UDP-N-acetyl-alpha-D-glucosamine <=> UDP-N-acetyl-D-mannosamine (R00420, EC 5.1.3.14). Catalysed by UDP-N-acetylglucosamine 2-epimerase (non-hydrolysing): NK8_22220, wecB (NK8_26820), wecB (NK8_50540).
Step 2: UDP-N-acetyl-D-mannosamine => UDP-N-acetyl-D-mannosaminouronate. UDP-N-acetyl-D-mannosamine + 2 NAD+ + H2O <=> UDP-N-acetyl-D-mannosaminouronate + 2 NADH + 2 H+ (R03317, EC 1.1.1.336). Catalysed by UDP-N-acetyl-D-mannosaminuronic acid dehydrogenase: wecC (NK8_26830).

## UDP-Galf biosynthesis, UDP-Glc => UDP-Galf (module M01004, complete in this genome)
Step 1: UDP-glucose <=> UDP-alpha-D-galactose (R00291, EC 5.1.3.2). Catalysed by UDP-glucose 4-epimerase: galE (NK8_21410), NK8_34910.
Step 2: UDP-alpha-D-galactose <=> UDP-alpha-D-galactofuranose (R00505, EC 5.4.99.9). Catalysed by UDP-galactopyranose mutase: glf (NK8_67910), glf (NK8_83260).

## GDP-DDmanHep biosynthesis, sedoheptulose-7P => GDP-DDmanHep (module M01028, partly present)
Step 1: Sedoheptulose 7-phosphate <=> D-glycero-alpha-D-manno-Heptose 7-phosphate (R09769, EC 5.3.1.28). Catalysed by D-sedoheptulose 7-phosphate isomerase: NK8_28790.
Step 2: D-glycero-alpha-D-manno-Heptose 7-phosphate => D-glycero-alpha-D-manno-Heptose 1,7-bisphosphate. Reaction R09770. No gene is listed for this step.
Step 3: D-glycero-alpha-D-manno-Heptose 1,7-bisphosphate => D-glycero-alpha-D-manno-Heptose 1-phosphate. D-glycero-alpha-D-manno-Heptose 1,7-bisphosphate + H2O <=> D-glycero-alpha-D-manno-Heptose 1-phosphate + Orthophosphate (R09771, EC 3.1.3.83). Catalysed by D-glycero-D-manno-heptose 1,7-bisphosphate phosphatase: gmhB.
Step 4: D-glycero-alpha-D-manno-Heptose 1-phosphate => GDP-D-glycero-alpha-D-manno-heptose. Reaction R09772. No gene is listed for this step.

## Further reactions
  CDP-4-dehydro-6-deoxy-D-glucose => CDP-4-dehydro-3,6-dideoxy-D-glucose. CDP-4-dehydro-3,6-dideoxy-D-glucose + NAD+ + H2O <=> CDP-4-dehydro-6-deoxy-D-glucose + NADH + H+ (R03391, EC 1.17.1.1). Catalysed by CDP-4-dehydro-6-deoxyglucose reductase, E3: NK8_06330, NK8_64150.
  CDP-4-dehydro-6-deoxy-D-glucose => CDP-4-dehydro-3,6-dideoxy-D-glucose. CDP-4-dehydro-3,6-dideoxy-D-glucose + NADP+ + H2O <=> CDP-4-dehydro-6-deoxy-D-glucose + NADPH + H+ (R03392, EC 1.17.1.1). Catalysed by CDP-4-dehydro-6-deoxyglucose reductase, E3: NK8_06330, NK8_64150.
  dTDP-4-oxo-6-deoxy-D-glucose => dTDP-4-amino-4,6-dideoxy-D-glucose. dTDP-4-amino-4,6-dideoxy-D-glucose + 2-Oxoglutarate <=> dTDP-4-oxo-6-deoxy-D-glucose + L-Glutamate (R02773, EC 2.6.1.33). Catalysed by dTDP-4-amino-4,6-dideoxy-D-glucose transaminase: vioA (NK8_01070).
  UDP-glucose => UDP-glucuronate. UDP-glucose + H2O + 2 NAD+ <=> UDP-glucuronate + 2 NADH + 2 H+ (R00286, EC 1.1.1.22). Catalysed by UDPglucose 6-dehydrogenase: NK8_20760.
  GDP-4-dehydro-6-deoxy-D-mannose => GDP-L-fucose. GDP-L-fucose + NADP+ <=> GDP-4-dehydro-6-deoxy-D-mannose + NADPH + H+ (R05692, EC 1.1.1.271). Catalysed by GDP-L-fucose synthase: NK8_80560.
  D-Glucose 1-phosphate => ADP-glucose. ATP + D-Glucose 1-phosphate <=> Diphosphate + ADP-glucose (R00948, EC 2.7.7.27). Catalysed by glucose-1-phosphate adenylyltransferase: glgC (NK8_34790).
  alpha-D-Glucose 6-phosphate <=> D-Fructose 6-phosphate (R13199, EC 5.3.1.9). Catalysed by glucose-6-phosphate isomerase: pgi (NK8_14020).
  UDP-L-arabinose <=> UDP-L-arabinofuranose (R09009, EC 5.4.99.9). Catalysed by UDP-galactopyranose mutase: glf.
  N-Acetyl-D-glucosamine => N-Acetyl-alpha-D-glucosamine 1-phosphate. N-Acetyl-D-glucosamine + ATP <=> N-Acetyl-alpha-D-glucosamine 1-phosphate + ADP (R08968, EC 2.7.1.162, 2.7.1.-). Catalysed by N-acetylmuramate 1-kinase: NK8_23060.
  D-Fructose => D-Fructose 6-phosphate. ATP + D-Fructose <=> ADP + D-Fructose 6-phosphate (R00760, EC 2.7.1.4). Catalysed by fructokinase: NK8_00640.

## Modules complete in this genome
  CMP-KDO biosynthesis, ribulose-5P => CMP-KDO (M00063)
  ADP-LDmanHep biosynthesis, sedoheptulose-7P => ADP-LDmanHep (M00064)
  UDP-Glc biosynthesis, Glc => UDP-Glc (M00549)
  dTDP-L-Rha biosynthesis, Glc-1P => dTDP-L-Rha (M00793)
  UDP-GlcNAc biosynthesis, prokaryotes, Fru-6P => UDP-GlcNAc (M00909)
  UDP-MurNAc biosynthesis, Fru-6P => UDP-MurNAc (M00995)
  GDP-L-Fuc biosynthesis, GDP-Man => GDP-L-Fuc (M01016)
  UDP-GalNAcA biosynthesis, UDP-GlcNAc => UDP-GalNAcA (M01036)
  GDP-D-Rha4N biosynthesis, Fru-6P => GDP-D-Rha4N (M01006)
  UDP-ManNAcA biosynthesis, UDP-GlcNAc => UDP-ManNAcA (M01014)
  UDP-MurNAc biosynthesis, anhMurNAc => UDP-MurNAc (M00996)
  UDP-Galf biosynthesis, UDP-Glc => UDP-Galf (M01004)
  GDP-Man biosynthesis, Fru-6P => GDP-Man (M01000)
